One subsystem of tyr_ana (SBRG/MetPath), a genome-scale metabolic model of Escherichia coli str. K-12 substr. MG1655: 12 reactions and 15 genes.

- D-Glucose 6-phosphate + NADP+ <-> 6-phospho-D-glucono-1,5-lactone + H+ + NADPH in the cytosol. Glucose 6-phosphate dehydrogenase (EC 1.1.1.363, 1.1.1.49), encoded by zwf.
- 6-phospho-D-glucono-1,5-lactone + H2O -> 6-Phospho-D-gluconate + H+ in the cytosol. 6-phosphogluconolactonase (EC 3.1.1.31), encoded by pgl.
- 6-Phospho-D-gluconate -> 2-Dehydro-3-deoxy-D-gluconate 6-phosphate + H2O in the cytosol. 6-phosphogluconate dehydratase (EC 4.2.1.12), encoded by edd.
- 2-Dehydro-3-deoxy-D-gluconate 6-phosphate -> Glyceraldehyde 3-phosphate + Pyruvate in the cytosol. 2-dehydro-3-deoxy-phosphogluconate aldolase (EC 4.1.2.14, 4.1.2.55), encoded by eda.
- Glyceraldehyde 3-phosphate + Sedoheptulose 7-phosphate <-> D-Erythrose 4-phosphate + D-Fructose 6-phosphate in the cytosol. Transaldolase (EC 2.2.1.2), encoded by talA or talB.
- Sedoheptulose 1,7-bisphosphate <-> Dihydroxyacetone phosphate + D-Erythrose 4-phosphate in the cytosol. Sedoheptulose 1,7-bisphosphate D-glyceraldehyde-3-phosphate-lyase (EC 4.1.2, 4.1.2.13), encoded by fbaA.
- D-Erythrose 4-phosphate + D-Xylulose 5-phosphate <-> D-Fructose 6-phosphate + Glyceraldehyde 3-phosphate in the cytosol. Transketolase (EC 2.2.1.1), encoded by tktA or tktB.
- Alpha-D-Ribose 5-phosphate + D-Xylulose 5-phosphate <-> Glyceraldehyde 3-phosphate + Sedoheptulose 7-phosphate in the cytosol. Transketolase (EC 2.2.1.1), encoded by tktA or tktB.
- ATP + Sedoheptulose 7-phosphate -> ADP + H+ + Sedoheptulose 1,7-bisphosphate in the cytosol. Phosphofructokinase (s7p) (EC 2.7.1, 2.7.1.11), encoded by pfkA.
- 6-Phospho-D-gluconate + NADP+ -> CO2 + NADPH + D-Ribulose 5-phosphate in the cytosol. Phosphogluconate dehydrogenase (EC 1.1.1.351, 1.1.1.44), encoded by gnd.
- D-Ribulose 5-phosphate <-> D-Xylulose 5-phosphate in the cytosol. Ribulose 5-phosphate 3-epimerase (EC 5.1.3.1), encoded by sgcE or rpe.
- Alpha-D-Ribose 5-phosphate <-> D-Ribulose 5-phosphate in the cytosol. Ribose-5-phosphate isomerase (EC 5.3.1.6), encoded by rpiA or rpiB.

Subsystem: Pentose Phosphate Pathway